A KEGG organism pathway
Organism: Achromobacter xylosoxidans NCTC10807 (Prokaryotes > Bacteria > Betaproteobacteria > Achromobacter) (part 3 of 3)
The steps and any description are KEGG's general ones. This genome's genes are matched to them by orthology.

[Further reactions]
* O-Phospho-L-serine <=> L-Serine. O-Phospho-L-serine + H2O <=> L-Serine + Orthophosphate (R00582, EC 3.1.3.3). Catalysed by phosphoserine phosphatase: serB_2 (ERS451415_01388), serB_3 (ERS451415_02646).
* (R)-Lactate <=> Pyruvate. (R)-Lactate + NAD+ <=> Pyruvate + NADH + H+ (R00704, EC 1.1.1.28). Catalysed by D-lactate dehydrogenase (quinone): dld (ERS451415_03645).
* Ethanol <=> Acetaldehyde. Ethanol + NAD+ <=> Acetaldehyde + NADH + H+ (R00754, EC 1.1.1.1). Catalysed by S-(hydroxymethyl)glutathione dehydrogenase / alcohol dehydrogenase: frmA; alcohol dehydrogenase, propanol-preferring: adh (ERS451415_02756), adhT_2 (ERS451415_04875).
* D-Fructose 1-phosphate <=> Glycerone phosphate. D-Fructose 1-phosphate <=> Glycerone phosphate + D-Glyceraldehyde (R02568, EC 4.1.2.13). Catalysed by fructose-bisphosphate aldolase, class II: fda.
* alpha-D-Glucose <=> beta-D-Glucose (R01602, EC 5.1.3.3). Catalysed by aldose 1-epimerase: ERS451415_04479.
* D-Glucono-1,5-lactone <=> D-Gluconic acid. D-Glucono-1,5-lactone + H2O <=> D-Gluconic acid (R01519, EC 3.1.1.17). Catalysed by gluconolactonase: gnl_1 (ERS451415_02950), ERS451415_04009.
* D-Glucose 1-phosphate <=> alpha-D-Glucose 6-phosphate (R00959, EC 5.4.2.2). Catalysed by phosphomannomutase / phosphoglucomutase: algC_1 (ERS451415_04352), algC_2 (ERS451415_05389).
* Butanoyl-CoA <=> Crotonoyl-CoA. Butanoyl-CoA + NAD+ <=> Crotonoyl-CoA + NADH + H+ (R01171, EC 1.3.1.44). Catalysed by enoyl-[acyl-carrier protein] reductase / trans-2-enoyl-CoA reductase (NAD+): ERS451415_02647.
* Butanoyl-CoA <=> Crotonoyl-CoA. Butanoyl-CoA + FAD <=> FADH2 + Crotonoyl-CoA (R01175, EC 1.3.8.1). Catalysed by butyryl-CoA dehydrogenase: ERS451415_02586.
* Benzoyl phosphate <=> Benzoate. Benzoyl phosphate + H2O <=> Benzoate + Orthophosphate (R01421, EC 3.6.1.7). Catalysed by acylphosphatase: acyP (ERS451415_00020).
* Pyridoxine <=> Pyridoxal. Pyridoxine + NADP+ <=> Pyridoxal + NADPH + H+ (R01708, EC 1.1.1.65). Catalysed by pyridoxine 4-dehydrogenase: ydbC (ERS451415_03156).
* Pyridoxamine <=> Pyridoxal. Pyridoxamine + H2O + Oxygen <=> Pyridoxal + Ammonia + Hydrogen peroxide (R01710, EC 1.4.3.5). Catalysed by pyridoxamine 5'-phosphate oxidase: pdxH (ERS451415_00937).
* Pyridoxine <=> Pyridoxal. Pyridoxine + Oxygen <=> Pyridoxal + Hydrogen peroxide (R01711, EC 1.4.3.5). Catalysed by pyridoxamine 5'-phosphate oxidase: pdxH.
* L-Homoserine <=> O-Phospho-L-homoserine. ATP + L-Homoserine <=> ADP + O-Phospho-L-homoserine (R01771, EC 2.7.1.39). Catalysed by homoserine kinase type II: thrB (ERS451415_02008).
* O-Phospho-L-homoserine <=> L-Threonine. O-Phospho-L-homoserine + H2O <=> L-Threonine + Orthophosphate (R01466, EC 4.2.3.1). Catalysed by threonine synthase: thrC_1 (ERS451415_01466), thrC_2 (ERS451415_01777), thrC_3 (ERS451415_05088).
* L-Threonine <=> Glycine. L-Threonine <=> Glycine + Acetaldehyde (R00751, EC 4.1.2.48). Catalysed by threonine aldolase: ltaA (ERS451415_00018), ltaE_1 (ERS451415_00412), ltaE_2 (ERS451415_01487).
* L-Homoserine <=> L-Aspartate 4-semialdehyde. L-Homoserine + NAD+ <=> L-Aspartate 4-semialdehyde + NADH + H+ (R01773, EC 1.1.1.3). Catalysed by homoserine dehydrogenase: hom (ERS451415_01776).
* L-Homoserine <=> L-Aspartate 4-semialdehyde. L-Homoserine + NADP+ <=> L-Aspartate 4-semialdehyde + NADPH + H+ (R01775, EC 1.1.1.3). Catalysed by homoserine dehydrogenase: hom.
* L-Homoserine <=> O-Succinyl-L-homoserine. Succinyl-CoA + L-Homoserine <=> CoA + O-Succinyl-L-homoserine (R01777, EC 2.3.1.46). Catalysed by homoserine O-acetyltransferase/O-succinyltransferase: metX (ERS451415_00476).
* Pectate <=> 4-(4-Deoxy-alpha-D-gluc-4-enuronosyl)-D-galacturonate. Pectate <=> 4-(4-Deoxy-alpha-D-gluc-4-enuronosyl)-D-galacturonate + Pectate (R02361, EC 4.2.2.2). Catalysed by pectate lyase: pelA (ERS451415_02728).
* (S)-Lactate <=> Pyruvate. (S)-Lactate + NAD+ <=> Pyruvate + NADH + H+ (R00703, EC 1.1.1.27). Catalysed by L-lactate dehydrogenase: ldh (ERS451415_05913).
* 2,4-Diketo-3-deoxy-L-fuconate <=> (S)-Lactate. 2,4-Diketo-3-deoxy-L-fuconate + H2O <=> (S)-Lactate + Pyruvate (R10691, EC 3.7.1.26). Catalysed by 2,4-didehydro-3-deoxy-L-rhamnonate hydrolase: ERS451415_04273.
* D-Mannonate <=> D-Fructuronate. D-Mannonate + NAD+ <=> D-Fructuronate + NADH + H+ (R02454, EC 1.1.1.57). Catalysed by fructuronate reductase: por_1 (ERS451415_00518), por_2 (ERS451415_05318).
* Trimethylamine N-oxide <=> Trimethylamine. Trimethylamine + 2 Ferricytochrome c + H2O <=> Trimethylamine N-oxide + 2 Ferrocytochrome c + 2 H+ (R02560, EC 1.7.2.3). Catalysed by trimethylamine-N-oxide reductase (cytochrome c): torA (ERS451415_02241).
* epsilon-Caprolactone <=> 6-Hydroxyhexanoic acid. epsilon-Caprolactone + H2O <=> 6-Hydroxyhexanoic acid (R03751, EC 3.1.1.17). Catalysed by gluconolactonase: gnl_1, ERS451415_04009.
* N-Succinyl-LL-2,6-diaminoheptanedioate <=> LL-2,6-Diaminoheptanedioate. N-Succinyl-LL-2,6-diaminoheptanedioate + H2O <=> Succinate + LL-2,6-Diaminoheptanedioate (R02734, EC 3.5.1.18). Catalysed by succinyl-diaminopimelate desuccinylase: argE_2 (ERS451415_01539), dapE (ERS451415_03862).
* LL-2,6-Diaminoheptanedioate <=> meso-2,6-Diaminoheptanedioate (R02735, EC 5.1.1.7). Catalysed by diaminopimelate epimerase: dapF (ERS451415_05990).
* meso-2,6-Diaminoheptanedioate <=> L-Lysine. meso-2,6-Diaminoheptanedioate <=> L-Lysine + CO2 (R00451, EC 4.1.1.20). Catalysed by diaminopimelate decarboxylase: lysA_1 (ERS451415_01157), lysA_2 (ERS451415_03940), lysA_3 (ERS451415_06097).
* L-Fuculose 1-phosphate <=> (S)-Lactaldehyde + Glycerone phosphate. L-Fuculose 1-phosphate <=> Glycerone phosphate + (S)-Lactaldehyde (R02262, EC 4.1.2.17). Catalysed by L-fuculose-phosphate aldolase: fucA_1 (ERS451415_02286), fucA_3 (ERS451415_04146).
* 2-Carboxy-2,5-dihydro-5-oxofuran-2-acetate <=> 2-Oxo-2,3-dihydrofuran-5-acetate. 2-Carboxy-2,5-dihydro-5-oxofuran-2-acetate <=> 2-Oxo-2,3-dihydrofuran-5-acetate + CO2 (R03470, EC 4.1.1.44). Catalysed by 4-carboxymuconolactone decarboxylase: ERS451415_01864, ERS451415_03562.
* 3-Hydroxy-3-(4-methylpent-3-en-1-yl)glutaryl-CoA <=> 7-Methyl-3-oxo-6-octenoyl-CoA. 3-Hydroxy-3-(4-methylpent-3-en-1-yl)glutaryl-CoA <=> 7-Methyl-3-oxo-6-octenoyl-CoA + Acetate (R08090, EC 4.1.3.4). Catalysed by hydroxymethylglutaryl-CoA lyase: yngG_1 (ERS451415_04869), yngG_2 (ERS451415_05517), yngG_3 (ERS451415_05868).
* 7-Methyl-3-oxo-6-octenoyl-CoA <=> 5-Methylhex-4-enoyl-CoA + Acetyl-CoA. 7-Methyl-3-oxo-6-octenoyl-CoA + CoA <=> 5-Methylhex-4-enoyl-CoA + Acetyl-CoA (R08091, EC 2.3.1.16). Catalysed by acetyl-CoA acyltransferase: pcaF_1, pcaF_4.
* (2E)-5-Methylhexa-2,4-dienoyl-CoA <=> 3-Hydroxy-5-methylhex-4-enoyl-CoA. (2E)-5-Methylhexa-2,4-dienoyl-CoA + H2O <=> 3-Hydroxy-5-methylhex-4-enoyl-CoA (R08093, EC 4.2.1.17). Catalysed by enoyl-CoA hydratase: echA8_1; 3-hydroxyacyl-CoA dehydrogenase / enoyl-CoA hydratase / 3-hydroxybutyryl-CoA epimerase: fadJ_2.
* 3-Hydroxy-5-methylhex-4-enoyl-CoA <=> 5-Methyl-3-oxo-4-hexenoyl-CoA. 3-Hydroxy-5-methylhex-4-enoyl-CoA + NAD+ <=> 5-Methyl-3-oxo-4-hexenoyl-CoA + NADH + H+ (R08094, EC 1.1.1.35). Catalysed by 3-hydroxyacyl-CoA dehydrogenase / enoyl-CoA hydratase / 3-hydroxybutyryl-CoA epimerase: fadJ_2.
* 5-Methyl-3-oxo-4-hexenoyl-CoA <=> 3-Methylcrotonyl-CoA. 5-Methyl-3-oxo-4-hexenoyl-CoA + CoA <=> 3-Methylcrotonyl-CoA + Acetyl-CoA (R08095, EC 2.3.1.16). Catalysed by acetyl-CoA acyltransferase: pcaF_1, pcaF_4.
* (S)-4-Hydroxymandelate <=> 4-Hydroxyphenylglyoxylate. (S)-4-Hydroxymandelate + Acceptor <=> 4-Hydroxyphenylglyoxylate + Reduced acceptor (R04160, EC 1.1.99.31). Catalysed by (S)-mandelate dehydrogenase: mdlB_1 (ERS451415_00929), mdlB_4 (ERS451415_05599).
* 2-Aminoethylphosphonate <=> Phosphonoacetaldehyde. 2-Aminoethylphosphonate + Pyruvate <=> Phosphonoacetaldehyde + L-Alanine (R04152, EC 2.6.1.37). Catalysed by 2-aminoethylphosphonate-pyruvate transaminase: phnW (ERS451415_00878).
* O-Phospho-L-serine <=> 3-Phosphonooxypyruvate. O-Phospho-L-serine + 2-Oxoglutarate <=> 3-Phosphonooxypyruvate + L-Glutamate (R04173, EC 2.6.1.52). Catalysed by phosphoserine aminotransferase: serC (ERS451415_01605).
* 2,3,4,5-Tetrahydrodipicolinate <=> (2S,4S)-4-Hydroxy-2,3,4,5-tetrahydrodipicolinate. 2,3,4,5-Tetrahydrodipicolinate + NAD+ + H2O <=> (2S,4S)-4-Hydroxy-2,3,4,5-tetrahydrodipicolinate + NADH + H+ (R04198, EC 1.17.1.8). Catalysed by 4-hydroxy-tetrahydrodipicolinate reductase: dapB (ERS451415_01202).
* 2,3,4,5-Tetrahydrodipicolinate <=> (2S,4S)-4-Hydroxy-2,3,4,5-tetrahydrodipicolinate. 2,3,4,5-Tetrahydrodipicolinate + NADP+ + H2O <=> (2S,4S)-4-Hydroxy-2,3,4,5-tetrahydrodipicolinate + NADPH + H+ (R04199, EC 1.17.1.8). Catalysed by 4-hydroxy-tetrahydrodipicolinate reductase: dapB.
* 3-Chloro-cis,cis-muconate <=> Protoanemonin. 3-Chloro-cis,cis-muconate <=> Protoanemonin + Hydrochloric acid + CO2 (R05390, EC 5.5.1.1). Catalysed by muconate cycloisomerase: catB.
* Protoanemonin <=> cis-Acetylacrylate. Protoanemonin + H2O <=> cis-Acetylacrylate (R05510, EC 3.1.1.45). Catalysed by carboxymethylenebutenolidase: clcD_1 (ERS451415_00596), clcD_2 (ERS451415_01692), clcD_3 (ERS451415_05016).
* 2-Pyrone-4,6-dicarboxylate <=> (1E)-4-Oxobut-1-ene-1,2,4-tricarboxylate. 2-Pyrone-4,6-dicarboxylate + H2O <=> (1E)-4-Oxobut-1-ene-1,2,4-tricarboxylate (R04277, EC 3.1.1.57). Catalysed by 2-pyrone-4,6-dicarboxylate lactonase: ERS451415_01862.
* 2,3,4,5-Tetrahydrodipicolinate <=> N-Succinyl-2-L-amino-6-oxoheptanedioate. Succinyl-CoA + 2,3,4,5-Tetrahydrodipicolinate + H2O <=> CoA + N-Succinyl-2-L-amino-6-oxoheptanedioate (R04365, EC 2.3.1.117). Catalysed by 2,3,4,5-tetrahydropyridine-2,6-dicarboxylate N-succinyltransferase: dapD_1 (ERS451415_00416), dapD_2 (ERS451415_03861).
* N-Succinyl-LL-2,6-diaminoheptanedioate <=> N-Succinyl-2-L-amino-6-oxoheptanedioate. N-Succinyl-LL-2,6-diaminoheptanedioate + 2-Oxoglutarate <=> N-Succinyl-2-L-amino-6-oxoheptanedioate + L-Glutamate (R04475, EC 2.6.1.17). Catalysed by acetylornithine/N-succinyldiaminopimelate aminotransferase: argD_1 (ERS451415_00084), argD_2 (ERS451415_01868); N-succinyldiaminopimelate aminotransferase: dapL_2 (ERS451415_03860).
* cis-4-Carboxymethylenebut-2-en-4-olide <=> 2-Maleylacetate. cis-4-Carboxymethylenebut-2-en-4-olide + H2O <=> 2-Maleylacetate (R03893, EC 3.1.1.45). Catalysed by carboxymethylenebutenolidase: clcD_1, clcD_2, clcD_3.
* Chloroacetaldehyde <=> Chloroacetic acid. Chloroacetaldehyde + NAD+ + H2O <=> Chloroacetic acid + NADH + H+ (R05286, EC 1.2.1.3). Catalysed by aldehyde dehydrogenase (NAD+): puuC_2.
* Chloroacetic acid <=> Glycolate. Chloroacetic acid + H2O <=> Glycolate + Hydrochloric acid (R05287, EC 3.8.1.2, 3.8.1.3). Catalysed by 2-haloacid dehalogenase: hadL (ERS451415_00860), ERS451415_04712; haloacetate dehalogenase: dehH1 (ERS451415_05979).
* 4-Methylmuconolactone <=> 3-Methyl-cis,cis-hexadienedioate (R05300, EC 5.5.1.1). Catalysed by muconate cycloisomerase: catB.
* trans-3-Chloro-2-propene-1-ol <=> trans-3-Chloroallyl aldehyde. trans-3-Chloro-2-propene-1-ol + NAD+ <=> trans-3-Chloroallyl aldehyde + NADH + H+ (R05233, EC 1.1.1.1). Catalysed by S-(hydroxymethyl)glutathione dehydrogenase / alcohol dehydrogenase: frmA; alcohol dehydrogenase, propanol-preferring: adh, adhT_2.
* trans-3-Chloroallyl aldehyde <=> trans-3-Chloroacrylic acid. trans-3-Chloroallyl aldehyde + H2O <=> trans-3-Chloroacrylic acid + 2 H+ (R05237, EC 1.2.1.3). Catalysed by aldehyde dehydrogenase (NAD+): puuC_2.
* cis-3-Chloro-2-propene-1-ol <=> cis-3-Chloroallyl aldehyde. cis-3-Chloro-2-propene-1-ol + NAD+ <=> cis-3-Chloroallyl aldehyde + NADH + H+ (R05234, EC 1.1.1.1). Catalysed by S-(hydroxymethyl)glutathione dehydrogenase / alcohol dehydrogenase: frmA; alcohol dehydrogenase, propanol-preferring: adh, adhT_2.
* cis-3-Chloroallyl aldehyde <=> cis-3-Chloroacrylic acid. cis-3-Chloroallyl aldehyde + H2O <=> cis-3-Chloroacrylic acid + 2 H+ (R05238, EC 1.2.1.3). Catalysed by aldehyde dehydrogenase (NAD+): puuC_2.
* Fluorene <=> Fluoren-9-ol. Fluorene + Oxygen + NADH + H+ <=> Fluoren-9-ol + NAD+ + H2O (R05422, EC 1.14.12.12, 1.14.12.-). Catalysed by naphthalene 1,2-dioxygenase ferredoxin component: ndoA_1, ndoA_2.
* Fluorene <=> (+)-(3S,4R)-cis-3,4-Dihydroxy-3,4-dihydrofluorene. Fluorene + Oxygen + NADH + H+ <=> (+)-(3S,4R)-cis-3,4-Dihydroxy-3,4-dihydrofluorene + NAD+ (R05423, EC 1.14.12.12). Catalysed by naphthalene 1,2-dioxygenase ferredoxin component: ndoA_1, ndoA_2.
* Ethylbenzene <=> Styrene. Ethylbenzene <=> Styrene + 2 H+ (R05424, EC 1.14.12.12). Catalysed by naphthalene 1,2-dioxygenase ferredoxin component: ndoA_1, ndoA_2.
* Phenylacetaldehyde <=> Phenylacetic acid. Phenylacetaldehyde + NAD+ + H2O <=> Phenylacetic acid + NADH + H+ (R02536, EC 1.2.1.39). Catalysed by phenylacetaldehyde dehydrogenase: feaB (ERS451415_01933).
* Ethylbenzene <=> (S)-1-Phenylethanol. Ethylbenzene + Oxygen + NADH + H+ <=> (S)-1-Phenylethanol + NAD+ + H2O (R05425, EC 1.14.12.12). Catalysed by naphthalene 1,2-dioxygenase ferredoxin component: ndoA_1, ndoA_2.
* Acetophenone <=> 2-Hydroxyacetophenone. 2 Acetophenone + Oxygen <=> 2 2-Hydroxyacetophenone (R05427, EC 1.14.12.12). Catalysed by naphthalene 1,2-dioxygenase ferredoxin component: ndoA_1, ndoA_2.
* Benzoylacetyl-CoA <=> Benzoyl-CoA. Benzoylacetyl-CoA + CoA <=> Benzoyl-CoA + Acetyl-CoA (R05506, EC 2.3.1.16). Catalysed by acetyl-CoA acyltransferase: pcaF_1, pcaF_4.
* (S)-1-Phenylethanol <=> Acetophenone. (S)-1-Phenylethanol + Oxygen + NADH + H+ <=> Acetophenone + NAD+ + 2 H2O (R05426, EC 1.14.12.12). Catalysed by naphthalene 1,2-dioxygenase ferredoxin component: ndoA_1, ndoA_2.
* 3-(2,3-Dihydroxyphenyl)propanoate <=> 2-Hydroxy-6-oxonona-2,4-diene-1,9-dioate. 3-(2,3-Dihydroxyphenyl)propanoate + Oxygen <=> 2-Hydroxy-6-oxonona-2,4-diene-1,9-dioate (R04376, EC 1.13.11.16). Catalysed by 2,3-dihydroxyphenylpropionate 1,2-dioxygenase: mhpB.
* 3-(3-Hydroxyphenyl)propanoic acid <=> 3-(2,3-Dihydroxyphenyl)propanoate. 3-(3-Hydroxyphenyl)propanoic acid + Oxygen + NADH + H+ <=> 3-(2,3-Dihydroxyphenyl)propanoate + H2O + NAD+ (R06786, EC 1.14.13.127). Catalysed by 3-(3-hydroxy-phenyl)propionate hydroxylase: mhpA_1, mhpA_2, mhpA_3.
* Phenylpropanoate <=> cis-3-(Carboxy-ethyl)-3,5-cyclo-hexadiene-1,2-diol. Phenylpropanoate + Oxygen + NADH + H+ <=> cis-3-(Carboxy-ethyl)-3,5-cyclo-hexadiene-1,2-diol + NAD+ (R06782, EC 1.14.12.19). Catalysed by 3-phenylpropionate/trans-cinnamate dioxygenase ferredoxin reductase component: thcD_2.
* Ethylbenzene <=> cis-1,2-Dihydro-3-ethylcatechol. Ethylbenzene + Oxygen + NADH + H+ <=> cis-1,2-Dihydro-3-ethylcatechol + NAD+ (R05440, EC 1.14.12.-). Catalysed by ethylbenzene dioxygenase subunit beta: bnzB_1 (ERS451415_00598).
* cis-2-Chloro-4-carboxymethylenebut-2-en-1,4-olide <=> 2-Chloromaleylacetate. cis-2-Chloro-4-carboxymethylenebut-2-en-1,4-olide + H2O <=> 2-Chloromaleylacetate (R05511, EC 3.1.1.45). Catalysed by carboxymethylenebutenolidase: clcD_1, clcD_2, clcD_3.
* trans-4-Carboxymethylenebut-2-en-4-olide <=> 2-Maleylacetate. trans-4-Carboxymethylenebut-2-en-4-olide + H2O <=> 2-Maleylacetate (R06838, EC 3.1.1.45). Catalysed by carboxymethylenebutenolidase: clcD_1, clcD_2, clcD_3.
* 1-Carboxybiuret <=> Urea-1,3-dicarboxylate. 1-Carboxybiuret + H2O <=> Urea-1,3-dicarboxylate + Ammonia (R12333, EC 3.5.1.131). Catalysed by 1-carboxybiuret hydrolase: gatA_6 (ERS451415_04465).
* Urea-1-carboxylate <=> CO2. Urea-1-carboxylate + H2O <=> 2 CO2 + 2 Ammonia (R00005, EC 3.5.1.54). Catalysed by allophanate hydrolase: gatA_8 (ERS451415_05059).
* D-Mannonate <=> 2-Dehydro-3-deoxy-D-gluconate. D-Mannonate <=> 2-Dehydro-3-deoxy-D-gluconate + H2O (R05606, EC 4.2.1.8). Catalysed by mannonate dehydratase: rspA (ERS451415_00517).
* N-Cyclohexylformamide <=> Cyclohexyl isocyanide. N-Cyclohexylformamide <=> Cyclohexyl isocyanide + H2O (R05771, EC 4.2.1.103). Catalysed by cyclohexyl-isocyanide hydratase: ERS451415_02297.
* 2,5-Dichloro-carboxymethylenebut-2-en-4-olide <=> 2,5-Dichloro-4-oxohex-2-enedioate. 2,5-Dichloro-carboxymethylenebut-2-en-4-olide + H2O <=> 2,5-Dichloro-4-oxohex-2-enedioate (R06835, EC 3.1.1.45). Catalysed by carboxymethylenebutenolidase: clcD_1, clcD_2, clcD_3.
* 1-Methylnaphthalene <=> cis-1,2-Dihydroxy-1,2-dihydro-8-methylnaphthalene. 1-Methylnaphthalene + Oxygen + NADH + H+ <=> cis-1,2-Dihydroxy-1,2-dihydro-8-methylnaphthalene + NAD+ (R06909, EC 1.14.12.12). Catalysed by naphthalene 1,2-dioxygenase ferredoxin component: ndoA_1, ndoA_2.
* 1-Hydroxymethylnaphthalene <=> 1-Naphthaldehyde. 1-Hydroxymethylnaphthalene + NAD+ <=> 1-Naphthaldehyde + NADH + H+ (R06917, EC 1.1.1.1). Catalysed by S-(hydroxymethyl)glutathione dehydrogenase / alcohol dehydrogenase: frmA; alcohol dehydrogenase, propanol-preferring: adh, adhT_2.
* (2-Naphthyl)methanol <=> 2-Naphthaldehyde. (2-Naphthyl)methanol + NAD+ <=> 2-Naphthaldehyde + NADH + H+ (R06927, EC 1.1.1.1). Catalysed by S-(hydroxymethyl)glutathione dehydrogenase / alcohol dehydrogenase: frmA; alcohol dehydrogenase, propanol-preferring: adh, adhT_2.
* (2-Naphthyl)methanol <=> cis-1,2-Dihydroxy-1,2-dihydro-7-hydroxymethylnaphthalene. (2-Naphthyl)methanol + Oxygen + NADH + H+ <=> cis-1,2-Dihydroxy-1,2-dihydro-7-hydroxymethylnaphthalene + NAD+ (R06930, EC 1.14.12.12). Catalysed by naphthalene 1,2-dioxygenase ferredoxin component: ndoA_1, ndoA_2.
* 2-Methylnaphthalene <=> cis-1,2-Dihydroxy-1,2-dihydro-7-methylnaphthalene. 2-Methylnaphthalene + Oxygen + NADH + H+ <=> cis-1,2-Dihydroxy-1,2-dihydro-7-methylnaphthalene + NAD+ (R06937, EC 1.14.12.12). Catalysed by naphthalene 1,2-dioxygenase ferredoxin component: ndoA_1, ndoA_2.
* 2-Phenylacetamide <=> Phenylacetic acid. 2-Phenylacetamide + H2O <=> Phenylacetic acid + Ammonia (R02540, EC 3.5.1.4). Catalysed by amidase: amiE, nylA_1, gatA_4, gatA_5, gatA_7, gatA_10, nylA_2.
* Phenylacetonitrile <=> Phenylacetic acid. Phenylacetonitrile + 2 H2O <=> Phenylacetic acid + Ammonia (R07855, EC 3.5.5.1). Catalysed by nitrilase: nitA_1 (ERS451415_00457), nitA_2 (ERS451415_01288).
* (S)-Mandelate <=> alpha-Oxo-benzeneacetic acid. (S)-Mandelate + FMN <=> alpha-Oxo-benzeneacetic acid + Reduced FMN (R07664, EC 1.1.99.31). Catalysed by (S)-mandelate dehydrogenase: mdlB_1, mdlB_4.
* Anthracene <=> Anthracene-cis-1,2-dihydrodiol. Anthracene + Oxygen + NADH + H+ <=> Anthracene-cis-1,2-dihydrodiol + NAD+ (R07704, EC 1.14.12.12). Catalysed by naphthalene 1,2-dioxygenase ferredoxin component: ndoA_1, ndoA_2.
* Nitrobenzene <=> Catechol. Nitrobenzene + Oxygen + NADH + H+ <=> Catechol + Nitrite + NAD+ (R07706, EC 1.14.12.23). Catalysed by naphthalene 1,2-dioxygenase ferredoxin component: ndoA_1, ndoA_2.
* Benzonitrile <=> Benzoate. Benzonitrile + 2 H2O <=> Benzoate + Ammonia (R05591, EC 3.5.5.1). Catalysed by nitrilase: nitA_1, nitA_2.
* Benzamide <=> Benzoate. Benzamide + H2O <=> Benzoate + Ammonia (R05590, EC 3.5.1.4). Catalysed by amidase: amiE, nylA_1, gatA_4, gatA_5, gatA_7, gatA_10, nylA_2.
* Links (R)-(+)-Citronellal and Citronellate. (R)-(+)-Citronellal + NAD+ + H2O <=> Citronellate + NADH + H+ (R08087, EC 1.2.1.-). Catalysed by citronellol/citronellal dehydrogenase: lvr_1 (ERS451415_02192).
* Links (S)-(-)-Citronellal and Citronellate. (S)-(-)-Citronellal + NAD+ + H2O <=> Citronellate + NADH + H+ (R08096, EC 1.2.1.-). Catalysed by citronellol/citronellal dehydrogenase: lvr_1.
* 5-Fluoromuconolactone <=> 2-Maleylacetate. 5-Fluoromuconolactone + H2O <=> 2-Maleylacetate + Hydrofluoric acid (R08120, EC 3.1.1.45). Catalysed by carboxymethylenebutenolidase: clcD_1, clcD_2, clcD_3.
* 3-Fluoro-cis,cis-muconate <=> 4-Fluoromuconolactone (R08116, EC 5.5.1.1). Catalysed by muconate cycloisomerase: catB.
* 4-Fluoromuconolactone <=> 2-Maleylacetate. 4-Fluoromuconolactone + H2O <=> 2-Maleylacetate + Hydrofluoric acid (R08121, EC 3.1.1.45). Catalysed by carboxymethylenebutenolidase: clcD_1, clcD_2, clcD_3.
* 2-Dehydro-3-deoxy-L-fuconate <=> 2,4-Diketo-3-deoxy-L-fuconate. 2-Dehydro-3-deoxy-L-fuconate + NAD+ <=> 2,4-Diketo-3-deoxy-L-fuconate + NADH + H+ (R10690, EC 1.1.1.434). Catalysed by 2-dehydro-3-deoxy-L-fuconate 4-dehydrogenase: xecD (ERS451415_04274).
* 2,3,5-Trichlorodienelactone <=> 2,3,5-Trichloromaleylacetate. 2,3,5-Trichlorodienelactone + H2O <=> 2,3,5-Trichloromaleylacetate (R09136, EC 3.1.1.45). Catalysed by carboxymethylenebutenolidase: clcD_1, clcD_2, clcD_3.
* Benzo[a]pyrene <=> Benzo[a]pyrene-cis-9,10-dihydrodiol. Benzo[a]pyrene + Oxygen + NADH + H+ <=> Benzo[a]pyrene-cis-9,10-dihydrodiol + NAD+ (R09159, EC 1.14.12.12). Catalysed by naphthalene 1,2-dioxygenase ferredoxin component: ndoA_1, ndoA_2.
* 3-Chloro-2-methyldienelactone <=> 3-Chloro-2-methylmaleylacetate. 3-Chloro-2-methyldienelactone + H2O <=> 3-Chloro-2-methylmaleylacetate (R09220, EC 3.1.1.45). Catalysed by carboxymethylenebutenolidase: clcD_1, clcD_2, clcD_3.
* 2-Chloro-5-methyl-cis-dienelactone <=> 2-Chloro-5-methylmaleylacetate. 2-Chloro-5-methyl-cis-dienelactone + H2O <=> 2-Chloro-5-methylmaleylacetate (R09222, EC 3.1.1.45). Catalysed by carboxymethylenebutenolidase: clcD_1, clcD_2, clcD_3.
* 2,4-Dinitrotoluene <=> 4-Methyl-5-nitrocatechol. 2,4-Dinitrotoluene + NADH + Oxygen + H+ <=> 4-Methyl-5-nitrocatechol + NAD+ + Nitrite (R09233, EC 1.14.12.24). Catalysed by naphthalene 1,2-dioxygenase ferredoxin component: ndoA_1, ndoA_2.
* Ethanol <=> Acetaldehyde. Ethanol + Ubiquinone <=> Acetaldehyde + Ubiquinol (R09479, EC 1.1.5.5). Catalysed by alcohol dehydrogenase (quinone), cytochrome c subunit: ERS451415_03338, adhB_2 (ERS451415_05468).
* Links beta-Citronellol and (R)-(+)-Citronellal. beta-Citronellol + NAD+ <=> (R)-(+)-Citronellal + NADH + H+ (R10125, EC 1.1.1.-). Catalysed by citronellol/citronellal dehydrogenase: lvr_1.
* Links (-)-Citronellol and (S)-(-)-Citronellal. (-)-Citronellol + NAD+ <=> (S)-(-)-Citronellal + NADH + H+ (R10126, EC 1.1.1.-). Catalysed by citronellol/citronellal dehydrogenase: lvr_1.
* Methanesulfonic acid <=> Sulfite. Methanesulfonic acid + Reduced FMN + Oxygen <=> FMN + Sulfite + H2O + Formaldehyde (R10206, EC 1.14.14.34, 1.14.14.5). Catalysed by FMN reductase: ssuE_1 (ERS451415_00328), ssuE_2 (ERS451415_03374); alkanesulfonate monooxygenase: ssuD (ERS451415_00330).
* 2-Aminoethylphosphonate <=> Phosphonoacetaldehyde. 2-Aminoethylphosphonate + Oxygen + H2O <=> Phosphonoacetaldehyde + Ammonia + Hydrogen peroxide (R13389, EC 1.5.3.27). Catalysed by 2-(methylaminoethyl)phosphonate oxidase: soxA_2 (ERS451415_01704).
* 3,24-Dioxocholest-4-en-26-oyl-CoA <=> 3-Oxochol-4-en-24-oyl-CoA. 3,24-Dioxocholest-4-en-26-oyl-CoA + CoA <=> 3-Oxochol-4-en-24-oyl-CoA + Propanoyl-CoA (R13467, EC 2.3.1.16). Catalysed by acetyl-CoA acyltransferase: pcaF_1, pcaF_4.
* 3,22-Dioxochol-4-en-24-oyl-CoA <=> 3-Oxopregnene-20-carboxyl-CoA. 3,22-Dioxochol-4-en-24-oyl-CoA + CoA <=> 3-Oxopregnene-20-carboxyl-CoA + Acetyl-CoA (R13471, EC 2.3.1.16). Catalysed by acetyl-CoA acyltransferase: pcaF_1, pcaF_4.
* 3-[(3aS,4S,5R,7aS)-5-Hydroxy-7a-methyl-1-oxooctahydro-1H-inden-4-yl]-3-oxopropanoyl-CoA <=> (3aS,4S,5R,7aS)-5-Hydroxy-7a-methyl-1-oxooctahydro-1H-indene-4-carboxyl-CoA + Acetyl-CoA. 3-[(3aS,4S,5R,7aS)-5-Hydroxy-7a-methyl-1-oxooctahydro-1H-inden-4-yl]-3-oxopropanoyl-CoA + CoA <=> (3aS,4S,5R,7aS)-5-Hydroxy-7a-methyl-1-oxooctahydro-1H-indene-4-carboxyl-CoA + Acetyl-CoA (R13479, EC 2.3.1.16). Catalysed by acetyl-CoA acyltransferase: pcaF_1, pcaF_4.
* 9-Carboxy-6-methyl-3,7-dioxononanoyl-CoA <=> 7-Carboxy-4-methyl-5-oxoheptanoyl-CoA. 9-Carboxy-6-methyl-3,7-dioxononanoyl-CoA + CoA <=> 7-Carboxy-4-methyl-5-oxoheptanoyl-CoA + Acetyl-CoA (R13483, EC 2.3.1.16). Catalysed by acetyl-CoA acyltransferase: pcaF_1, pcaF_4.
* Guanidine <=> Carboxyguanidine. ATP + Guanidine + HCO3- <=> ADP + Orthophosphate + Carboxyguanidine (R13626, EC 6.3.4.26). Catalysed by urea/guanidine carboxylase: kipI_1 (ERS451415_00215), accA1_3 (ERS451415_05058).

[Other genes on the map]
* torC (ERS451415_02240): Cytochrome c-type protein TorC [K03532]
* torD (ERS451415_02242): Chaperone protein TorD [K03533]
* fdx_1 (ERS451415_03394): 2Fe-2S ferredoxin [K04755]
* fdx_2 (ERS451415_03688): 2Fe-2S ferredoxin [K04755]
* fdx_3 (ERS451415_03734): 2Fe-2S ferredoxin [K04755]

The pathway described above: Microbial metabolism in diverse environments - Achromobacter xylosoxidans NCTC10807
KEGG pathway axx01120

[Modules complete in this genome]
* Ectoine biosynthesis, aspartate => ectoine (M00033)
* Pentose phosphate pathway, non-oxidative phase, fructose-6P => ribose-5P (M00007)
* Assimilatory sulfate reduction, sulfate => H2S (M00176)
* Dissimilatory nitrate reduction, nitrate => ammonia (M00530)
* Nicotinate degradation, nicotinate => fumarate (M00622)
* Phosphate acetyltransferase-acetate kinase pathway, acetyl-CoA => acetate (M00579)
* CAM (Crassulacean acid metabolism), dark (M00168)
* Methylcitrate cycle (M00982)

[Related pathways]
* Glycolysis / Gluconeogenesis; Citrate cycle (TCA cycle); Pentose phosphate pathway; Fructose and mannose metabolism; Ascorbate and aldarate metabolism; Purine metabolism; Glycine, serine and threonine metabolism; Lysine biosynthesis; Lysine degradation; Tyrosine metabolism; Phenylalanine metabolism; Chlorocyclohexane and chlorobenzene degradation; Benzoate degradation; Fluorobenzoate degradation; Phosphonate and phosphinate metabolism; Inositol phosphate metabolism; Pyruvate metabolism; Xylene degradation; Toluene degradation; Polycyclic aromatic hydrocarbon degradation; Chloroalkane and chloroalkene degradation; Naphthalene degradation; Aminobenzoate degradation; Glyoxylate and dicarboxylate metabolism; Ethylbenzene degradation; Styrene degradation; Methane metabolism; Carbon fixation by Calvin cycle; Other carbon fixation pathways; Vitamin B6 metabolism; Nicotinate and nicotinamide metabolism; Atrazine degradation; Pinene, camphor and geraniol degradation; Nitrogen metabolism; Sulfur metabolism; Caprolactam degradation; Steroid degradation
